Reactions with no subsystem in an organism or community that the file does not name (part 3 of 6)
Subsystem of Chitinophagaceae (asaldivar93/cobra), a genome-scale metabolic model of an organism or community that the file does not name. It holds 1223 reactions and 2763 genes.

- (S)-S-adenosyl-L-methionine + 2-nonaprenyl-6-hydroxyphenol ⇌ PROTON cy + 2-methoxy-6-(all-trans-nonaprenyl)phenol + S-Adenosyl-L-homocysteine in the cytosol. _RXN_9240_Chae, no gene assigned.
- (S)-S-adenosyl-L-methionine + 2-decaprenyl-5-hydroxy-6-methoxy-3-methyl-1,4-benzoquinol ⇌ PROTON cy + Q10h2 + S-Adenosyl-L-homocysteine in the cytosol. _RXN_9237_Chae, encoded by HS05632 or G-55027.
- (S)-S-adenosyl-L-methionine + 2-[(2E,6E,10E,14E,18E,22E,26E,30E,34E)-3,7,11,15,19,23,27,31,35,39-decamethyltetraconta-2,6,10,14,18,22,26,30,34,38-decaen-1-yl]-6-methoxybenzene-1,4-diol ⇌ PROTON cy + 2-decaprenyl-6-methoxy-3-methyl-1,4-benzoquinol + S-Adenosyl-L-homocysteine in the cytosol. _RXN_9235_Chae, encoded by HS03347 or G-55028.
- (S)-S-adenosyl-L-methionine + 2-decaprenyl-6-hydroxyphenol ⇌ PROTON cy + 2-[(2E,6E,10E,14E,18E,22E,26E,30E,34E)-3,7,11,15,19,23,27,31,35,39-decamethyltetraconta-2,6,10,14,18,22,26,30,34,38-decaen-1-yl]-6-methoxyphenol + S-Adenosyl-L-homocysteine in the cytosol. _RXN_9233_Chae, encoded by G-55027.
- (S)-S-adenosyl-L-methionine + Malonyl-[acyl-carrier protein] ⇌ Malonyl-[acp] methyl ester + S-Adenosyl-L-homocysteine in the cytosol. _RXN_11475_Chae, encoded by EG10119.
- (S)-S-adenosyl-L-methionine + 2-Octaprenyl-6-hydroxyphenol ⇌ PROTON cy + 2-Octaprenyl-6-methoxyphenol + S-Adenosyl-L-homocysteine in the cytosol. _2_OCTAPRENYL_6_OHPHENOL_METHY_RXN_Chae, encoded by EG11143.
- 2-Octaprenyl-6-methoxyphenol + O2 + NADPH + PROTON cy → 2-Octaprenyl-6-methoxy-1,4-benzoquinol + H2O + NADP+ in the cytosol. _2_OCTAPRENYL_6_METHOXYPHENOL_HYDROX_RXN_Chae, encoded by G-55024 or EG11324.
- (S)-S-adenosyl-L-methionine + 2-Octaprenyl-6-methoxy-1,4-benzoquinol ⇌ PROTON cy + S-Adenosyl-L-homocysteine + 2-Octaprenyl-3-methyl-6-methoxy- 1,4-benzoquinol in the cytosol. _2_OCTAPRENYL_METHOXY_BENZOQ_METH_RXN_Chae, encoded by EG11473.
- (S)-S-adenosyl-L-methionine + 2-Octaprenyl-3-methyl-5-hydroxy-6-methoxy-1,4-benzoquinol ⇌ PROTON cy + Ubiquinol-8 + S-Adenosyl-L-homocysteine in the cytosol. _DHHB_METHYLTRANSFER_RXN_Chae, encoded by EG11143.
- (S)-S-adenosyl-L-methionine + NNXVOJHDIACVHI-DLNMIVMTSA-H ⇌ Precorrin 8 + S-Adenosyl-L-homocysteine + 2 PROTON cy in the cytosol. _RXN_13826_Chae, encoded by G-489.
- (S)-S-adenosyl-L-methionine + Precorrin 6B + PROTON cy ⇌ NNXVOJHDIACVHI-DLNMIVMTSA-H + S-Adenosyl-L-homocysteine + CO2 in the cytosol. _RXN_13824_Chae, encoded by G-489.
- (S)-S-adenosyl-L-methionine + 3,3',3'',3'''-[(12S,13S)-3,8,13,17-tetrakis(carboxymethyl)-13-methyl-5,10,12,13,20,24-hexahydroporphyrin-2,7,12,18-tetrayl]tetrapropanoic acid ⇌ S-Adenosyl-L-homocysteine + Dihydrosirohydrochlorin in the cytosol. _RXN_8675_Chae, encoded by G-508 or STM3477 or G-9411 or G3O-32035 or EG10188.
- (S)-S-adenosyl-L-methionine + Precorrin 4 ⇌ Precorrin 5 + S-Adenosyl-L-homocysteine + PROTON cy in the cytosol. _211133_RXN_Chae, encoded by G-498.
- (S)-S-adenosyl-L-methionine + Precorrin 3B ⇌ 2 PROTON cy + Precorrin 4 + S-Adenosyl-L-homocysteine in the cytosol. _211131_RXN_Chae, encoded by G-497.
- (S)-S-adenosyl-L-methionine + Dihydrosirohydrochlorin ⇌ PROTON cy + S-Adenosyl-L-homocysteine + Precorrin 3 A in the cytosol. _211130_RXN_Chae, encoded by G-509.
- (S)-S-adenosyl-L-methionine + Uroporphyrinogen III ⇌ PROTON cy + S-Adenosyl-L-homocysteine + 3,3',3'',3'''-[(12S,13S)-3,8,13,17-tetrakis(carboxymethyl)-13-methyl-5,10,12,13,20,24-hexahydroporphyrin-2,7,12,18-tetrayl]tetrapropanoic acid in the cytosol. _UROPORIIIMETHYLTRANSA_RXN_Chae, encoded by G-508 or G-9411 or STM3477 or G3O-32035 or EG10188.
- (S)-S-adenosyl-L-methionine + a cis,cis-delta19-37-C56:2-[acp] + H2O ⇌ a cis-delta19-37-hydroxy-38-methyl-C57:1-[acp] + S-Adenosyl-L-homocysteine + PROTON cy in the cytosol. _RXN1G_2527_Chae, encoded by G185E-4785.
- (S)-S-adenosyl-L-methionine + a trans-delta18-37-hydroxy-20,38-dimethyl-C58:1-[acp] ⇌ a trans-delta18-37-methoxy-20,38-dimethyl-C58:1-[acp] + S-Adenosyl-L-homocysteine + PROTON cy in the cytosol. _RXN_15342_Chae, encoded by G185E-4786.
- (S)-S-adenosyl-L-methionine + a cis-delta19-37-hydroxy-38-methyl-C57:1-[acp] ⇌ a cis-delta19-37-methoxy-38-methyl-C57:1-[acp] + S-Adenosyl-L-homocysteine + PROTON cy in the cytosol. _RXN_15340_Chae, encoded by G185E-4786.
- (S)-S-adenosyl-L-methionine + a cis-delta21-39-hydroxy-40-methyl-C59:1-[acp] ⇌ a trans-delta20-39-hydroxy-40-methyl-C60:1-[acp] + S-Adenosyl-L-homocysteine + PROTON cy in the cytosol. _RXN1G_3660_Chae, encoded by G185E-4788.
- (S)-S-adenosyl-L-methionine + a cis-delta21-39-oxo-40-methyl-C59:1-[acp] ⇌ a cis-keto-C60-meroacyl-[acp] + S-Adenosyl-L-homocysteine + PROTON cy in the cytosol. _RXN1G_3641_Chae, encoded by G185E-4787.
- (S)-S-adenosyl-L-methionine + a cis,cis-delta21,39-C58:2-[acp] + H2O ⇌ a cis-delta21-39-hydroxy-40-methyl-C59:1-[acp] + S-Adenosyl-L-homocysteine + PROTON cy in the cytosol. _RXN1G_3613_Chae, encoded by G185E-4785.
- (S)-S-adenosyl-L-methionine + a trans-delta18-37-methoxy-20,38-dimethyl-C58:1-[acp] ⇌ a trans-methoxy-C60-meroacyl-[acp] + S-Adenosyl-L-homocysteine + PROTON cy in the cytosol. _RXN1G_3256_Chae, encoded by G185E-4635.
- (S)-S-adenosyl-L-methionine + a cis-delta19-37-hydroxy-38-methyl-C57:1-[acp] ⇌ a trans-delta18-37-hydroxy-20,38-dimethyl-C58:1-[acp] + S-Adenosyl-L-homocysteine + PROTON cy in the cytosol. _RXN1G_3232_Chae, encoded by G185E-4788.
- (S)-S-adenosyl-L-methionine + a cis-delta19-37-methoxy-38-methyl-C57:1-[acp] ⇌ a cis-methoxy-C59-meroacyl-[acp] + S-Adenosyl-L-homocysteine + PROTON cy in the cytosol. _RXN1G_2544_Chae, encoded by G185E-4787.
- 2 (S)-S-adenosyl-L-methionine + a cis,cis-delta19,31-C50:2-[acp] ⇌ 2 S-Adenosyl-L-homocysteine + 2 PROTON cy + a C52-alpha-meroacyl-[acp] in the cytosol. _RXN1G_45_Chae, encoded by G185E-4787 or G185E-4597.
- (S)-S-adenosyl-L-methionine + Demethylated-methyl-acceptors ⇌ S-Adenosyl-L-homocysteine + Methylated-methyl-acceptors + PROTON cy in the cytosol. _RXN_7605_Chae, no gene assigned.
- S-Adenosyl-L-homocysteine + H2O ⇌ L-Homocysteine + Adenosine in the cytosol. _ADENOSYLHOMOCYSTEINASE_RXN_Chae, encoded by G-6562 or HS02273.
- 5 Methyltetrahydropteroyltri L glutamate + L-Homocysteine → Tetrahydropteroyltri L glutamate + L-Methionine in the cytosol. _HOMOCYSMET_RXN_Chae, encoded by YER091C or G-7121 or AT5G17920 or AT3G03780 or G-9131 or G18NG-10711 or G-11130 or EG10584.
- formylmethionine tRNA + L-Methionine + ATP ⇌ L-methionyl-tRNAfmet + Diphosphate + AMP in the cytosol. _RXN_16165_Chae, encoded by EG10586.
- TRNA(Met) + L-Methionine + ATP ⇌ L-Methionyl-tRNA (Met) + Diphosphate + AMP in the cytosol. _METHIONINE__TRNA_LIGASE_RXN_Chae, encoded by EG10586.
- ATP + L-Methionine + H2O ⇌ (S)-S-adenosyl-L-methionine + Phosphate + Diphosphate in the cytosol. _S_ADENMETSYN_RXN_Chae, encoded by YLR180W or YDR502C or AT1G02500 or G-6542 or G-9126 or G-10634 or G-11129 or HP0197 or HS07715 or HS09847 or HS00531 or EG10589.
- Coproporphyrinogen III + 2 (S)-S-adenosyl-L-methionine → 2 CO2 + 2 5'-Deoxyadenosine + 2 L-Methionine + Protoporphyrinogen IX in the cytosol. _HEMN_RXN_Chae, encoded by G-44425 or EG11836.
- (S)-S-adenosyl-L-methionine + 5-Aminoimidazole ribonucleotide ⇌ 4-Amino-2-methyl-5-phosphomethylpyrimidine + 5'-Deoxyadenosine + L-Methionine + Formate + Carbon monoxide + 3 PROTON cy in the cytosol. _PYRIMSYN1_RXN_Chae, encoded by AT2G29630 or G-11356 or BSU08790 or EG11585.
- 4-Amino-2-methyl-5-phosphomethylpyrimidine + ATP ⇌ 2-Methyl-4-amino-5-hydroxymethylpyrimidine diphosphate + ADP in the cytosol. _PYRIMSYN3_RXN_Chae, encoded by AT1G22940 or BSU11710 or G3O-33466 or G3O-34143 or G7135.
- (2R,5Z)-4-methyl-5-[2-(phosphonatooxy)ethylidene]-2,5-dihydro-1,3-thiazole-2-carboxylate + 2-Methyl-4-amino-5-hydroxymethylpyrimidine diphosphate + 2 PROTON cy ⇌ Thiamin monophosphate + CO2 + Diphosphate in the cytosol. _RXN_12611_Chae, encoded by EG11586.
- Thiamin monophosphate + ATP → Thiamine diphosphate + ADP in the cytosol. _THI_P_KIN_RXN_Chae, encoded by BSU05900 or G6234.
- 2 Fe4S4(+) + 6-hydroxymethyl dihydropterin + A(H2) + 2 1-{4-[(6S,6aR,7R)-3-amino-6,7-dimethyl-1-oxo-1,2,5,6,6a,7-hexahydroimidazo[1,5-f]pteridin-8(9H)-yl]phenyl}-1-deoxy-5-O-(5-O-{[(1S)-1,3-dicarboxypropoxy](hydroxy)phosphoryl}-alpha-D-ribofuranosyl)-D-ribitol + 2 (S)-S-adenosyl-L-methionine ⇌ 2 Fe4S4(2+) + A + 2 5'-Deoxyadenosine + 2 7,8-dihydromethanopterin + 2 2-amino-6-[1-hydroxyethyl]-7-methyl-7,8-dihydropterin + 2 L-Methionine in the cytosol. _RXN_15732_Chae, encoded by G-34504.
- 2-methoxy-3-methyl-6-all-trans-heptaprenyl-1,4-benzoquinol + O2 + A(H2) ⇌ 2-heptaprenyl-3-methyl-5-hydroxy-6-methoxy-1,4-benzoquinol + H2O + A in the cytosol. _RXN_9228_Chae, no gene assigned.
- 2-methoxy-3-methyl-6-all-trans-nonaprenyl-1,4-benzoquinol + O2 + A(H2) ⇌ 3-demethylubiquinol-9 + H2O + A in the cytosol. _RXN_9243_Chae, encoded by G-10591 or G-10592.
- 2-decaprenyl-6-methoxy-3-methyl-1,4-benzoquinol + O2 + A(H2) ⇌ 2-decaprenyl-5-hydroxy-6-methoxy-3-methyl-1,4-benzoquinol + H2O + A in the cytosol. _RXN_9236_Chae, encoded by HS09521 or G-55031.
- an epoxyqueuosine at position 34 of a tRNA containing GUN anticodon + A(H2) ⇌ a queuosine34 in tRNA + A + H2O in the cytosol. _RXN_12104_Chae, encoded by G12WB-675 or HP0100 or G7843.
- 2-Octaprenyl-3-methyl-6-methoxy- 1,4-benzoquinol + O2 + A(H2) ⇌ 2-Octaprenyl-3-methyl-5-hydroxy-6-methoxy-1,4-benzoquinol + H2O + A in the cytosol. _OCTAPRENYL_METHYL_METHOXY_BENZOQ_OH_RXN_Chae, encoded by G-55024 or G6365.
- Tyramine + A + H2O → 4-Hydroxyphenylacetaldehyde + A(H2) + Ammonia in the cytosol. _RXN_15198_Chae, no gene assigned.
- a trans-delta20-39-hydroxy-40-methyl-C60:1-[acp] + A ⇌ a trans-delta20-39-oxo-40-methyl-C60:1-[acp] + A(H2) in the cytosol. _RXN_15339_Chae, encoded by G185E-4279.
- a cis-delta21-39-hydroxy-40-methyl-C59:1-[acp] + A ⇌ a cis-delta21-39-oxo-40-methyl-C59:1-[acp] + A(H2) in the cytosol. _RXN_15338_Chae, encoded by G185E-4279.
- 3-oxo-C87-trans-keto-mycolate-pks13 + A(H2) ⇌ C87-trans-keto-mycolate-pks13 + A in the cytosol. _RXN1G_1530_Chae, encoded by G185E-6745.
- 3-oxo-C86-cis-keto-mycolate-pks13 + A(H2) ⇌ C86-cis-keto-mycolate-pks13 + A in the cytosol. _RXN1G_1529_Chae, encoded by G185E-6745.
- 3-oxo-C86-trans-methoxy-mycolate-pks13 + A(H2) ⇌ C86-trans-methoxy-mycolate-pks13 + A in the cytosol. _RXN1G_1528_Chae, encoded by G185E-6745.
- 3-oxo-C85-cis-methoxy-mycolate-pks13 + A(H2) ⇌ C85-cis-methoxy-mycolate-pks13 + A in the cytosol. _RXN1G_1527_Chae, encoded by G185E-6745.
- 3-oxo-C78-alpha-mycolate-pks13 + A(H2) ⇌ C78-alpha-mycolate-pks13 + A in the cytosol. _RXN1G_1486_Chae, encoded by G185E-6745.
- (S)-2-Acetolactate + A + PROTON cy → Diacetyl + CO2 + A(H2) in the cytosol. _RXN_6081_Chae, no gene assigned.
- Diacetyl + NADH + PROTON cy → R Acetoin + NAD+ in the cytosol. _RXN_11036_Chae, encoded by YAL060W.
- R Acetoin + NADH + PROTON cy ⇌ (2R,3R)-butane-2,3-diol + NAD+ in the cytosol. _RR_BUTANEDIOL_DEHYDROGENASE_RXN_Chae, encoded by YAL060W.
- R Acetoin + NADH + PROTON cy ⇌ (2R,3S)-butane-2,3-diol + NAD+ in the cytosol. _RXN_11035_Chae, encoded by G-6713 or G-17774.
- (3S)-3-hydroxybutan-2-one + NADH + PROTON cy ⇌ (2R,3S)-butane-2,3-diol + NAD+ in the cytosol. _RXN_11034_Chae, encoded by YAL060W.
- Diacetyl + NADH + PROTON cy → (3S)-3-hydroxybutan-2-one + NAD+ in the cytosol. _RXN_11032_Chae, encoded by G-6713 or G-6763 or G-17774 or EG12133.
- (3S)-3-hydroxybutan-2-one + NADH + PROTON cy ⇌ (2S,3S)-butane-2,3-diol + NAD+ in the cytosol. _SS_BUTANEDIOL_DEHYDROGENASE_RXN_Chae, encoded by G-6763 or G-6731 or G-17774.
- A(H2) + Ammonia + O2 → H2O + Hydroxylamine + A in the cytosol. _AMONITRO_RXN_Chae, encoded by G-2945 or G-2943 or G-2941 or G-15275 or G-2863 or G-15274 or G-2862 or G-15273 or G-2841.
- A + TusA-L-cysteine-S-thiosulfonates + 3 H2O → A(H2) + 3 PROTON cy + 2 Sulfite + TusA-L-cysteine in the cytosol. _RXN_17802_Chae, no gene assigned.
- 2-hydroxy-3-sulfopropanoic acid + A ⇌ 3spyr + A(H2) in the cytosol. _RXN_11738_Chae, encoded by G-12225.
- 3spyr + L-Glutamate → L-Cysteate + 2-Oxoglutarate in the cytosol. _RXN_11737_Chae, encoded by G-12235 or G-12236.
- L-Glutamate + 3-Methyl-2-oxobutanoate ⇌ L-Valine + 2-Oxoglutarate in the cytosol. _BRANCHED_CHAINAMINOTRANSFERVAL_RXN_Chae, encoded by G-9096 or YHR208W or G-9241 or EG10497.
- Ornithine + 2-Oxoglutarate ⇌ L-Glutamate + L-Glutamate 5-semialdehyde in the cytosol. _ORNITHINE_GLU_AMINOTRANSFERASE_RXN_Chae, encoded by G-277 or G-5882 or HS00832 or YLR438W or G-8985 or G-14643 or AT5G46180.
- CPD-13162 + L-Glutamate → CPD-13163 + 2-Oxoglutarate in the cytosol. _RXN_12234_Chae, encoded by G-12619.
- 2-oxo-3-phenylpropanoate + L-Glutamate ⇌ L-Phenylalanine + 2-Oxoglutarate in the cytosol. _RXN_10814_Chae, encoded by G-11507 or G-17922 or G-17921 or YGL202W or G-276 or G-272 or EG11040 or EG10096 or EG10497.
- Oxaloacetate + L-Glutamate ⇌ 1-deoxy-1-(N6-lysino)-D-fructose + 2-Oxoglutarate in the cytosol. _ASPAMINOTRANS_RXN_Chae, encoded by G-9576 or G-9912 or G-9913 or YLR027C or G-9927 or G-9928 or G-12236 or G-15379 or EG10096.
- 2-Oxoglutarate + L-Glutamine + 2 PROTON cy + 2 Reduced ferredoxin → 2 L-Glutamate + 2 Oxidized ferredoxin in the cytosol. _GLUTAMATE_SYNTHASE_FERREDOXIN_RXN_Chae, encoded by SYNPCC7942_0890 or AT5G04140.
- Beta-D-Fructose 6-phosphate + L-Glutamine ⇌ D-Glucosamine 6-phosphate + L-Glutamate in the cytosol. _L_GLN_FRUCT_6_P_AMINOTRANS_RXN_Chae, encoded by G-10016 or HS09974 or G-10018 or G-12599 or G-12600 or G-14914 or AT3G24090 or G-58748 or EG10382.
- D-Glucosamine 6-phosphate ⇌ D-Glucosamine 1-phosphate in the cytosol. _54210_RXN_Chae, encoded by EG11553 or G-58750 or G-12601.
- PROTON cy + D-Glucosamine 1-phosphate + GTP ⇌ CPD-13160 + Diphosphate in the cytosol. _RXN_12231_Chae, encoded by G-12602.
- CPD-13160 + Acetyl-CoA ⇌ PROTON cy + CPD-13161 + CoA in the cytosol. _RXN_12232_Chae, encoded by G-12615.
- CPD-13161 → CPD-13162 + H2O in the cytosol. _RXN_12233_Chae, encoded by G-12617.
- PROTON cy + 1-O-phosphono-alpha-D-mannopyranose + GTP ⇌ GDP-D-mannose + Diphosphate in the cytosol. _27713_RXN_Chae, encoded by AT2G39770 or G-10182 or G-10184 or G-10181 or EG10161.
- GDP-D-mannose → GDP-4-dehydro-6-deoxy-D-mannose + H2O in the cytosol. _GDPMANDEHYDRA_RXN_Chae, encoded by AT3G51160 or G-9848 or G-9852 or G-10340 or G-10345 or G-43700 or EG11787.
- GDP-4-dehydro-6-deoxy-D-mannose + NADH + PROTON cy ⇌ GDP-6-deoxy-D-talose + NAD+ in the cytosol. _GDP_6_DEOXY_D_TALOSE_4_DEHYDROGENASE_RXN_Chae, encoded by G-10341.
- GDP-4-dehydro-6-deoxy-D-mannose + NADH + PROTON cy ⇌ GDP-6-deoxy-D-mannose + NAD+ in the cytosol. _GDP_4_DEHYDRO_D_RHAMNOSE_REDUCTASE_RXN_Chae, encoded by G-9851 or G-9853.
- GDP-4-dehydro-6-deoxy-D-mannose + L-Glutamate ⇌ GDP-4-amino-4,6-dideoxy-alpha-D-mannose(1-) + 2-Oxoglutarate in the cytosol. _RXN_8953_Chae, encoded by G-10346.
- 2-Oxoglutarate + L-Glutamine + NADH + PROTON cy → 2 L-Glutamate + NAD+ in the cytosol. _GLUTAMATE_SYNTHASE_NADH_RXN_Chae, encoded by YDL171C.
- (9-D-Ribosylxanthine)-5'-phosphate + H2O + L-Glutamine + ATP ⇌ 2 PROTON cy + L-Glutamate + GMP + Diphosphate + AMP in the cytosol. _GMP_SYN_GLUT_RXN_Chae, encoded by EG10420 or YMR217W.
- 2 ATP + Hydrogenobyrinate + 2 L-Glutamine + 2 H2O ⇌ 2 ADP + Hydrogenobyrinate a,c diamide + 2 L-Glutamate + 2 PROTON cy + 2 Phosphate in the cytosol. _R341_RXN_Chae, encoded by G-487.
- Hydrogenobyrinate a,c diamide + Co2+ + ATP + H2O ⇌ 3 PROTON cy + Cob(II)yrinate a,c diamide + ADP + Phosphate in the cytosol. _R342_RXN_Chae, encoded by G-491 or G-492 or G-504.
- Cob(II)yrinate a,c diamide + a ⇌ cob(II)yrinate a,c-diamide-[corrinoid adenosyltranferase] in the cytosol. _RXN_19344_Chae, encoded by G-10061 or G-505.
- 2 cob(II)yrinate a,c-diamide-[corrinoid adenosyltranferase] + FADH2 ⇌ 2 cob(I)yrinate a,c-diamide-[corrinoid adenosyltranferase] + FAD + 2 PROTON cy in the cytosol. _R343_RXN_Chae, encoded by G-10072 or G-11349.
- 2 ATP + 2 cob(I)yrinate a,c-diamide-[corrinoid adenosyltranferase] ⇌ 2 Adenosyl cobyrinate a,c diamide + 2 a + 2 Inorganic triphosphate in the cytosol. _R344_RXN_Chae, encoded by G-10061 or G-505.
- 4 ATP + Adenosyl cobyrinate a,c diamide + 4 L-Glutamine + 4 H2O ⇌ 4 ADP + Adenosyl-cobyric acid + 4 L-Glutamate + 4 PROTON cy + 4 Phosphate in the cytosol. _R345_RXN_Chae, encoded by G-506 or G-10064.
- ATP + Adenosyl-cobyric acid + D-1-Aminopropan-2-ol O-phosphate ⇌ ADP + Adenosyl cobinamide phosphate + Phosphate + PROTON cy in the cytosol. _RXN_6261_Chae, encoded by G-10069 or G-501 or G-11344.
- 5'-deoxy-5'-adenosylcobinamide + ATP ⇌ PROTON cy + Adenosyl cobinamide phosphate + ADP in the cytosol. _COBINAMIDEKIN_RXN_Chae, encoded by G-502 or G-10056.
- PROTON cy + Adenosyl cobinamide phosphate + GTP ⇌ Adenosine-GDP-cobinamide + Diphosphate in the cytosol. _COBINPGUANYLYLTRANS_RXN_Chae, encoded by G-502 or G-10056 or G-11343.
- PROTON cy + Orotidine 5'-phosphate → CO2 + UMP in the cytosol. _OROTPDECARB_RXN_Chae, encoded by AT3G54470 or BSU15550 or YEL021W or EG10809.
- UDP-N-acetyl-D-glucosamine + (2Z,6Z,10Z,14Z,18Z,22Z,26Z,30Z,34E,38E)-3,7,11,15,19,23,27,31,35,39,43-undecamethyltetratetraconta-2,6,10,14,18,22,26,30,34,38,42-undecaen-1-yl phosphate ⇌ Undecaprenyl diphospho N-acetyl-glucosamine + UMP in the cytosol. _GLCNACPTRANS_RXN_Chae, encoded by BSU35530 or G-17611 or G-44667 or G-44679 or EG10840.
- LFTYTUAZOPRMMI-ZYQOOJPVSA-L + Undecaprenyl diphospho N-acetyl-glucosamine ⇌ 2-acetamido-4-O-(2-acetamido-2-deoxy-beta-D-mannopyranosyl)-2-deoxy-1-O-{[({[(2Z,6Z,10Z,14Z,18Z,22Z,26Z,30Z,34E,38E)-3,7,11,15,19,23,27,31,35,39,43-undecamethyltetratetraconta-2,6,10,14,18,22,26,30,34,38,42-undecaen-1-yl]oxy}phosphinato)oxy]phosphinato}-alpha-D-glucopyranose + UDP + PROTON cy in the cytosol. _TEICHOICSYN2_RXN_Chae, encoded by BSU35750 or G-44661 or G-44684.
- 2-acetamido-4-O-(2-acetamido-2-deoxy-beta-D-mannopyranosyl)-2-deoxy-1-O-{[({[(2Z,6Z,10Z,14Z,18Z,22Z,26Z,30Z,34E,38E)-3,7,11,15,19,23,27,31,35,39,43-undecamethyltetratetraconta-2,6,10,14,18,22,26,30,34,38,42-undecaen-1-yl]oxy}phosphinato)oxy]phosphinato}-alpha-D-glucopyranose + CDPglycerol ⇌ PROTON cy + CPD-5802 + CMP in the cytosol. _TEICHOICSYN3_RXN_Chae, encoded by BSU35760 or G-44662 or G-44683.
- CPD-5802 + CDPglycerol ⇌ (Gro-P)n-Gro-P-ManNAc-GlcNAc-PP-undecaprenol + CMP in the cytosol. _TEICHOICSYN4_RXN_Chae, encoded by BSU35720 or G-44663.
- UDPglucose + (Gro-P)n-Gro-P-ManNAc-GlcNAc-PP-undecaprenol ⇌ Teichoic-P-Gro-Glc + UDP + PROTON cy in the cytosol. _TEICHOICSYN5_RXN_Chae, encoded by BSU35730.
- PROTON cy + N-Carbamoyl-L-aspartate ⇌ (S)-Dihydroorotate + H2O in the cytosol. _DIHYDROOROT_RXN_Chae, encoded by HS01483 or BSU15500 or YLR420W or EG10806.
- 1-deoxy-1-(N6-lysino)-D-fructose + Carbamoyl phosphate ⇌ PROTON cy + N-Carbamoyl-L-aspartate + Phosphate in the cytosol. _ASPCARBTRANS_RXN_Chae, encoded by G-209 or HS01483 or AT3G20330 or BSU15490 or YJL130C or EG10811 or EG10805.
- 2-[(2E,6E,10E,14E,18E,22E)-3,7,11,15,19,23,27-heptamethyloctacosa-2,6,10,14,18,22,26-heptaen-1-yl]phenol + O2 + NADPH + PROTON cy → 2-heptaprenyl-6-hydroxyphenol + H2O + NADP+ in the cytosol. _RXN_9224_Chae, no gene assigned.
- PROTON cy + 3-[(2E,6E,10E,14E,18E,22E)-3,7,11,15,19,23,27-heptamethyloctacosa-2,6,10,14,18,22,26-heptaen-1-yl]-4-hydroxybenzoic acid → 2-[(2E,6E,10E,14E,18E,22E)-3,7,11,15,19,23,27-heptamethyloctacosa-2,6,10,14,18,22,26-heptaen-1-yl]phenol + CO2 in the cytosol. _RXN_9223_Chae, no gene assigned.
- 2-[(2E,6E,10E,14E,18E,22E)-3,7,11,15,19,23,27-heptamethyloctacosa-2,6,10,14,18,22,26-heptaen-1-yl]-6-methoxyphenol + O2 + NADPH + PROTON cy → 2-[(2E,6E,10E,14E,18E,22E)-3,7,11,15,19,23,27-heptamethyloctacosa-2,6,10,14,18,22,26-heptaen-1-yl]-6-methoxybenzene-1,4-diol + H2O + NADP+ in the cytosol. _RXN_9226_Chae, no gene assigned.
- 3-nonaprenyl-4-hydroxybenzoic acid + PROTON cy → 2-[(2E,6E,10E,14E,18E,22E,26E,30E)-3,7,11,15,19,23,27,31,35-nonamethylhexatriaconta-2,6,10,14,18,22,26,30,34-nonaen-1-yl]phenol + CO2 in the cytosol. _RXN_9238_Chae, no gene assigned.
- 2-[(2E,6E,10E,14E,18E,22E,26E,30E)-3,7,11,15,19,23,27,31,35-nonamethylhexatriaconta-2,6,10,14,18,22,26,30,34-nonaen-1-yl]phenol + O2 + NADPH + PROTON cy → 2-nonaprenyl-6-hydroxyphenol + H2O + NADP+ in the cytosol. _RXN_9239_Chae, encoded by G-55023.
- 2-methoxy-6-(all-trans-nonaprenyl)phenol + O2 + NADPH + PROTON cy → 2-methoxy-6-[(2E,6E,10E,14E,18E,22E,26E,30E)-3,7,11,15,19,23,27,31,35-nonamethylhexatriaconta-2,6,10,14,18,22,26,30,34-nonaen-1-yl]benzene-1,4-diol + H2O + NADP+ in the cytosol. _RXN_9241_Chae, encoded by G-55023.
- 2-[(2E,6E,10E,14E,18E,22E,26E,30E,34E)-3,7,11,15,19,23,27,31,35,39-decamethyltetraconta-2,6,10,14,18,22,26,30,34,38-decaen-1-yl]phenol + O2 + NADPH + PROTON cy → 2-decaprenyl-6-hydroxyphenol + H2O + NADP+ in the cytosol. _RXN_9232_Chae, encoded by G-55029.
- PROTON cy + 3-Decaprenyl-4-hydroxybenzoate → 2-[(2E,6E,10E,14E,18E,22E,26E,30E,34E)-3,7,11,15,19,23,27,31,35,39-decamethyltetraconta-2,6,10,14,18,22,26,30,34,38-decaen-1-yl]phenol + CO2 in the cytosol. _RXN_9231_Chae, encoded by G-55026.
- 2-[(2E,6E,10E,14E,18E,22E,26E,30E,34E)-3,7,11,15,19,23,27,31,35,39-decamethyltetraconta-2,6,10,14,18,22,26,30,34,38-decaen-1-yl]-6-methoxyphenol + O2 + NADPH + PROTON cy → 2-[(2E,6E,10E,14E,18E,22E,26E,30E,34E)-3,7,11,15,19,23,27,31,35,39-decamethyltetraconta-2,6,10,14,18,22,26,30,34,38-decaen-1-yl]-6-methoxybenzene-1,4-diol + H2O + NADP+ in the cytosol. _RXN_9234_Chae, encoded by G-55029.
- 6-hydroxymethyl dihydropterin + ATP ⇌ PROTON cy + 6-hydroxymethyl-dihydropterin pyrophosphate + AMP in the cytosol. _H2PTERIDINEPYROPHOSPHOKIN_RXN_Chae, encoded by G-6819 or G-15929 or G-34502 or EG11374.
- 6-hydroxymethyl-dihydropterin pyrophosphate + 4-Aminobenzoate → 4-{[(2-amino-4-oxo-3,4,7,8-tetrahydropteridin-6-yl)methyl]amino}benzoate + Diphosphate in the cytosol. _H2PTEROATESYNTH_RXN_Chae, encoded by G-6819 or G-34502 or EG50011.
- PROTON cy + 3-Dehydroshikimate + NADPH → Shikimate + NADP+ in the cytosol. _SHIKIMATE_5_DEHYDROGENASE_RXN_Chae, encoded by G-282 or YDR127W or AT3G06350 or G-34510 or EG10077.
- Shikimate + ATP → PROTON cy + Shikimate 5-phosphate + ADP in the cytosol. _SHIKIMATE_KINASE_RXN_Chae, encoded by G-283 or YDR127W or AT2G21940 or AT4G39540 or G-34509 or EG10081 or EG10082.
- UDP-N-acetylmuramoyl-L-alanyl-gamma-D-glutamyl-L-lysine + D-Alanyl-D-alanine + ATP ⇌ PROTON cy + UDP-N-acetylmuramoyl-L-alanyl-D-glutamyl-L-lysyl-D-alanyl-D-alanine + Phosphate + ADP in the cytosol. _63210_RXN_Chae, encoded by G-9475.
- OJZCATPXPWFLHF-HPUCEMLMSA-N + L-Lysine + ATP ⇌ PROTON cy + Phosphate + UDP-N-acetylmuramoyl-L-alanyl-gamma-D-glutamyl-L-lysine + ADP in the cytosol. _6327_RXN_Chae, encoded by G-9473 or G-12446.
- ATP + 2 D-Alanine ⇌ ADP + D-Alanyl-D-alanine + PROTON cy + Phosphate in the cytosol. _DALADALALIG_RXN_Chae, encoded by G185E-7236 or G-11847 or EG10214 or EG10213.
- UDP-N-acetylmuramoyl-L-alanyl-D-gamma-glutamyl-meso-2,6-diaminopimelate + D-Alanyl-D-alanine + ATP ⇌ PROTON cy + UDP-N-acetylmuramoyl-L-alanyl-D-glutamyl-meso-2,6-diaminopimeloyl-D-alanyl-D-alanine + Phosphate + ADP in the cytosol. _UDP_NACMURALGLDAPAALIG_RXN_Chae, encoded by G185E-6365 or EG10622.
- UDP-N-acetylmuramoyl-L-alanyl-D-glutamyl-meso-2,6-diaminopimeloyl-D-alanyl-D-alanine + (2Z,6Z,10Z,14Z,18Z,22Z,26Z,30Z,34E,38E)-3,7,11,15,19,23,27,31,35,39,43-undecamethyltetratetraconta-2,6,10,14,18,22,26,30,34,38,42-undecaen-1-yl phosphate ⇌ Undecaprenyl-diphospho-N-acetylmuramoyl-L-alanyl-D-glutamyl-meso-2,6-diaminopimeloyl-D-alanyl-D-alanine + UMP in the cytosol. _PHOSNACMURPENTATRANS_RXN_Chae, encoded by EG10604.
- Undecaprenyl-diphospho-N-acetylmuramoyl-L-alanyl-D-glutamyl-meso-2,6-diaminopimeloyl-D-alanyl-D-alanine + UDP-N-acetyl-D-glucosamine ⇌ PROTON cy + C6 + UDP in the cytosol. _NACGLCTRANS_RXN_Chae, encoded by EG10623.
- PROTON cy + NADPH + BEGZZYPUNCJHKP-DBYWSUQTSA-K → NADP+ + NQBRVZNDBBMBLJ-MQTLHLSBSA-K in the cytosol. _UDPNACETYLMURAMATEDEHYDROG_RXN_Chae, encoded by G-9474 or G185E-4610 or EG11205.
- NQBRVZNDBBMBLJ-MQTLHLSBSA-K + (2S,6R)-2-azaniumyl-6-{[(4R)-4-{[(2S)-2-azaniumylpropanoyl]amino}-4-carboxylatobutanoyl]amino}heptanedioate + ATP ⇌ PROTON cy + UDP-N-acetylmuramoyl-L-alanyl-D-gamma-glutamyl-meso-2,6-diaminopimelate + ADP + Phosphate in the cytosol. _RXN0_2361_Chae, encoded by G-55109 or EG12440.
- PROTON cy + 1-O-phosphonato-D-glycero-alpha-D-manno-heptopyranose + GTP ⇌ GDP-D-glycero-alpha-D-manno-heptose + Diphosphate in the cytosol. _RXN_11363_Chae, encoded by G-11952.
- D-Glycero-D-manno-heptose 7-phosphate + ATP ⇌ (5R)-5-[(1R)-1-hydroxy-2-(phosphonooxy)ethyl]-1-O-phosphono-alpha-D-lyxopyranose + ADP + PROTON cy in the cytosol. _RXN_11364_Chae, encoded by G-11951.
- (5R)-5-[(1R)-1-hydroxy-2-(phosphonooxy)ethyl]-1-O-phosphono-alpha-D-lyxopyranose + H2O → 1-O-phosphonato-D-glycero-alpha-D-manno-heptopyranose + Phosphate in the cytosol. _RXN_11365_Chae, encoded by G-11950.
- (4S)-4,6-Dihydroxy-2,5-dioxohexanoate + NADH + PROTON cy ⇌ 2-Dehydro-3-deoxy-D-gluconate + NAD+ in the cytosol. _111127_RXN_Chae, encoded by G-12012 or G-43934 or G-44176 or EG12361.
- DUMP + 5,10-Methylenetetrahydrofolate + NADPH + PROTON cy → NADP+ + 5,6,7,8-Tetrahydrofolate + DTMP in the cytosol. _RXN_8850_Chae, encoded by G-12103 or G-12110 or G-12111 or G185E-7003.
- ATP + DTMP ⇌ ADP + DTDP in the cytosol. _DTMPKI_RXN_Chae, encoded by G185E-7521 or AT5G59440 or HS09745 or YJR057W or EG12302.
- DTDP + ATP ⇌ DTTP + ADP in the cytosol. _DTDPKIN_RXN_Chae, encoded by HS04463 or HS00300 or G-12119 or AT4G09320 or YKL067W or EG10650 or EG10032.
- 9.84175e-06 DATP + 9.84175e-06 DTTP + 1.12544e-05 DCTP + 1.17544e-05 DGTP → DNA in the cytosol. _BM_DNA_Chae, no gene assigned.
- Thymidine + ATP ⇌ PROTON cy + DTMP + ADP in the cytosol. _THYKI_RXN_Chae, encoded by G-15530 or HS09420 or HS09657 or AT5G23070 or AT3G07800 or GJAJ-5254 or EG10994.
- PROTON cy + L-2,4-Diaminobutanoate → 1,3-DIAMINOPROPANE + CO2 in the cytosol. _41186_RXN_Chae, encoded by G-11912 or G-9 or G-12135 or G-58272.
- L-Aspartate 4-semialdehyde + 1,3-DIAMINOPROPANE + NADPH + PROTON cy → (2S)-2-ammonio-4-[(3-ammoniopropyl)ammonio]butanoate + NADP+ + H2O in the cytosol. _RXN_11565_Chae, encoded by G-12133 or G-55123.
- PROTON cy + (2S)-2-ammonio-4-[(3-ammoniopropyl)ammonio]butanoate → 1,7-diamino-4-azaheptane + CO2 in the cytosol. _RXN_9380_Chae, encoded by G-10629 or G-12134 or G-12136.
- 7-cyano-7-carbaguanine + 2 NADPH + 3 PROTON cy ⇌ 7-aminomethyl-7-deazaguanine + 2 NADP+ in the cytosol. _RXN0_4022_Chae, encoded by G7452.
- Guanine34-in-tRNAs + 7-aminomethyl-7-deazaguanine ⇌ a 7-aminomethyl-7-deazaguanine at position 34 of a tRNA containing GUN anticodon + Guanine in the cytosol. _RXN0_1321_Chae, encoded by G12WB-2962 or EG10996.
- Deoxyguanosine + Phosphate ⇌ Guanine + 2-Deoxy-alpha-D-ribose 1-phosphate in the cytosol. _DEOXYGUANPHOSPHOR_RXN_Chae, encoded by HS02151 or EG10222.
- Deoxyinosine + Phosphate ⇌ Hypoxanthine + 2-Deoxy-alpha-D-ribose 1-phosphate in the cytosol. _DEOXYINOPHOSPHOR_RXN_Chae, encoded by HS02151 or EG10222.
- 2-Deoxy-alpha-D-ribose 1-phosphate + Thymine → Phosphate + Thymidine in the cytosol. _THYM_PHOSPH_RXN_Chae, encoded by G-15523 or HS00442 or EG12159 or EG10219.
- Deoxyuridine + Phosphate ⇌ 2-Deoxy-alpha-D-ribose 1-phosphate + Uracil in the cytosol. _URA_PHOSPH_RXN_Chae, encoded by HS00053 or G-15523 or HS00442 or EG10219.
- 5-Phospho-alpha-D-ribose 1-diphosphate + Uracil → Diphosphate + UMP in the cytosol. _URACIL_PRIBOSYLTRANS_RXN_Chae, encoded by YHR128W or AT3G53900 or EG11332.
- ATP + UMP ⇌ ADP + UDP in the cytosol. _RXN_12002_Chae, encoded by HS08663 or AT5G26667 or YKL024C or EG11539.
- Uridine + ATP ⇌ PROTON cy + UMP + ADP in the cytosol. _URIDINEKIN_RXN_Chae, encoded by AT5G40870 or HS05429 or HS07003 or YNR012W or EG11701.
- 7-deaza-7-carboxyguanine + Ammonia + ATP ⇌ PROTON cy + 7-cyano-7-carbaguanine + ADP + Phosphate + H2O in the cytosol. _RXN_12093_Chae, encoded by BSU13720 or G6245.
- PROTON cy + 6-carboxy-5,6,7,8-tetrahydropterin → 7-deaza-7-carboxyguanine + Ammonia in the cytosol. _RXN0_6575_Chae, encoded by BSU13740.
- PROTON cy + 3-Octaprenyl-4-hydroxybenzoate → 2-Octaprenylphenol + CO2 in the cytosol. _3_OCTAPRENYL_4_OHBENZOATE_DECARBOX_RXN_Chae, encoded by G-44163 or EG11396.
- 2-Octaprenylphenol + O2 + NADPH + PROTON cy → 2-Octaprenyl-6-hydroxyphenol + H2O + NADP+ in the cytosol. _2_OCTAPRENYLPHENOL_HYDROX_RXN_Chae, encoded by G-55024 or EG11333.
- CPD-13163 + Acetyl-CoA ⇌ PROTON cy + GDP-2,4-diacetamido-2,4,6-trideoxy-alpha-D-glucopyranose(2-) + CoA in the cytosol. _RXN_12235_Chae, encoded by G-12620.
- GDP-2,4-diacetamido-2,4,6-trideoxy-alpha-D-glucopyranose(2-) + H2O → 2,4-diacetamido-2,4,6-trideoxy-alpha-D-mannopyranose + GDP + PROTON cy in the cytosol. _RXN_12236_Chae, encoded by G-12621.
- 2,4-diacetamido-2,4,6-trideoxy-alpha-D-mannopyranose + Phosphoenolpyruvate + H2O → (6S)-5-acetamido-6-[(1R,2R)-1-acetamido-2-hydroxypropyl]-3,5-dideoxy-alpha-L-threo-hex-2-ulopyranosonate + Phosphate in the cytosol. _RXN_12238_Chae, encoded by G-12622 or G-15417.
- CTP + (6S)-5-acetamido-6-[(1R,2R)-1-acetamido-2-hydroxypropyl]-3,5-dideoxy-alpha-L-threo-hex-2-ulopyranosonate → CMP-N,N-diacetyllegionaminate + Diphosphate in the cytosol. _RXN_12239_Chae, encoded by G-12623 or G-15418.
- Thi-S + ATP + PROTON cy ⇌ Adenylated-ThiS-Proteins + Diphosphate in the cytosol. _RXN_9789_Chae, encoded by BSU11700 or EG11587.
- D-Mannose + ATP ⇌ D-mannopyranose 6-phosphate + ADP + PROTON cy in the cytosol. _MANNKIN_RXN_Chae, encoded by G-9868 or EG11288.
- D-mannopyranose 6-phosphate ⇌ 1-O-phosphono-alpha-D-mannopyranose in the cytosol. _PHOSMANMUT_RXN_Chae, encoded by G-151 or G-10180 or AT2G45790 or G-43921 or EG10162.
- Beta-D-Fructose 6-phosphate ⇌ D-mannopyranose 6-phosphate in the cytosol. _MANNPISOM_RXN_Chae, encoded by G-10181 or G-10182 or G-58750 or EG10566.
- 1,5-Anhydro-D-fructose + NADH + PROTON cy ⇌ (2R,3S,4R,5R)-2-(hydroxymethyl)oxane-3,4,5-triol + NAD+ in the cytosol. _111292_RXN_Chae, encoded by G-12574.
- (2R,3S,4R,5R)-2-(hydroxymethyl)oxane-3,4,5-triol + O2 + FADH2 → D-Mannose + FAD + H2O in the cytosol. _RXN_13064_Chae, no gene assigned.
- Propanal + NADH + PROTON cy → 1-Propanol + NAD+ in the cytosol. _RXN_13198_Chae, encoded by STM2052 or G3O-32155.
- Decanoyl CoA + ETF-Oxidized + PROTON cy → Trans-Dec-2-enoyl-CoA + ETF-Reduced in the cytosol. _RXN_13615_Chae, encoded by G-15308 or HS04089.
- Trans-Dec-2-enoyl-CoA + H2O → (S)-3-Hydroxydecanoyl-CoA in the cytosol. _RXN_13616_Chae, encoded by G-15310.
- (S)-3-Hydroxydecanoyl-CoA + NAD+ → 3-Oxodecanoyl-CoA + NADH + PROTON cy in the cytosol. _RXN_12490_Chae, encoded by G-15310.
- 3-Oxodecanoyl-CoA + CoA → Octanoyl-CoA (n-C8:0CoA) + Acetyl-CoA in the cytosol. _RXN_13617_Chae, encoded by G-15309.
- (3S)-3-Carboxy-3-hydroxypropanoyl-CoA ⇌ Glyoxylate + Acetyl-CoA in the cytosol. _MALYL_COA_LYASE_RXN_Chae, encoded by G-2882 or G-10359 or G-10372 or G-12545 or G-54992 or G-12554.
- Acetyl-CoA + Pyruvate + H2O → PROTON cy + (2R)-2-Hydroxy-2-methylbutanedioate + CoA in the cytosol. _RXN_7743_Chae, encoded by G-9230 or G-9235.
- (2R)-2-Hydroxy-2-methylbutanedioate ⇌ Citraconate + H2O in the cytosol. _R_2_METHYLMALATE_DEHYDRATASE_RXN_Chae, encoded by G-9233 or G-9232 or G-10404 or G-10403.
- Citraconate + H2O ⇌ D-erythro-3-Methylmalate in the cytosol. _RXN_7744_Chae, encoded by G-9233 or G-9232 or G-10404 or G-10403.
- D-erythro-3-Methylmalate + NAD+ → 2-Oxobutanoate + CO2 + NADH in the cytosol. _RXN_7745_Chae, encoded by G-9234 or G-10405.
- PROTON cy + 2 methylpropanal + NADH ⇌ Isobutyl alcohol + NAD+ in the cytosol. _RXN_7657_Chae, encoded by YDL168W or YOL086C or YMR303C or YMR083W or YGL256W or YBR145W.
- 3-Methyl-2-oxobutanoate + PROTON cy → 2 methylpropanal + CO2 in the cytosol. _RXN_7643_Chae, encoded by G-10082 or YGR087C or YLR134W or YLR044C.
- (S)-2-Acetolactate + NADPH + PROTON cy → (R)-2,3-Dihydroxy-3-methylbutanoate + NADP+ in the cytosol. _ACETOLACTREDUCTOISOM_RXN_Chae, encoded by G-34522 or EG10495.
- (R)-2,3-Dihydroxy-3-methylbutanoate → 3-Methyl-2-oxobutanoate + H2O in the cytosol. _DIHYDROXYISOVALDEHYDRAT_RXN_Chae, encoded by G-9240 or G-34523 or EG10496.
- 3-Methyl-2-oxobutanoate + Acetyl-CoA + H2O ⇌ PROTON cy + 3-Carboxy-3-hydroxy-4-methylpentanoate + CoA in the cytosol. _2_ISOPROPYLMALATESYN_RXN_Chae, encoded by EG11226.
- 3-Carboxy-3-hydroxy-4-methylpentanoate ⇌ 2-Isopropylmaleate + H2O in the cytosol. _3_ISOPROPYLMALISOM_RXN_Chae, encoded by G-9233 or G-9232 or G-10404 or G-10403 or G-14983.
- 2-Isopropylmaleate + H2O ⇌ 3-Carboxy-2-hydroxy-4-methylpentanoate in the cytosol. _RXN_8991_Chae, encoded by G-9233 or G-9232 or G-10404 or G-10403.
- 3-Carboxy-2-hydroxy-4-methylpentanoate + NAD+ ⇌ 3-Carboxy-4-methyl-2-oxopentanoate + NADH + PROTON cy in the cytosol. _3_ISOPROPYLMALDEHYDROG_RXN_Chae, encoded by YCL018W or AT5G14200 or G-9234 or G-10405 or G-16018 or G6986 or EG11577.
- PROTON cy + 3-Carboxy-4-methyl-2-oxopentanoate → 4-Methyl-2-oxopentanoate + CO2 in the cytosol. _RXN_7800_Chae, encoded by YCL018W or AT5G14200 or G-9234 or G-10405 or G-16018 or G6986 or EG11577.
- PROTON cy + 2 Pyruvate → (S)-2-Acetolactate + CO2 in the cytosol. _ACETOLACTSYN_RXN_Chae, encoded by G-6663 or G-9238 or G-9236 or G-11666 or G-34518 or G-34519 or EG10501 or G8221 or EG10502 or EG10494 or EG10499 or EG10500.
- PROTON cy + (S)-2-Acetolactate → R Acetoin + CO2 in the cytosol. _ACETOLACTATE_DECARBOXYLASE_RXN_Chae, encoded by G-6681 or G-6682 or G-15409.
- Formate + CTP + PROTON cy → DCTP + CO2 + H2O in the cytosol. _RXN0_723_Chae, encoded by EG11417.
- DCDP + ATP ⇌ DCTP + ADP in the cytosol. _DCDPKIN_RXN_Chae, encoded by HS04463 or HS00300 or AT4G09320 or YKL067W or EG10650 or EG10032.
- PROTON cy + H2O + DCTP → Ammonia + DUTP in the cytosol. _DCTP_DEAM_RXN_Chae, encoded by G-12116 or EG11418.
- DUDP + ATP ⇌ DUTP + ADP in the cytosol. _DUDPKIN_RXN_Chae, encoded by HS04463 or HS00300 or AT4G09320 or YKL067W or EG10650.
- DUTP + H2O → PROTON cy + DUMP + Diphosphate in the cytosol. _DUTP_PYROP_RXN_Chae, encoded by G-12118 or HS05235 or AT3G46940 or G7164 or EG10251.
- Formate + UTP + PROTON cy → DUTP + CO2 + H2O in the cytosol. _RXN0_724_Chae, encoded by EG11417.
- PROTON cy + H2O + Deoxycytidine → Deoxyuridine + Ammonia in the cytosol. _CYTIDEAM_RXN_Chae, encoded by HS08334 or AT2G19570 or YLR245C or BSU25300 or EG10137.
- Deoxyuridine + ATP → PROTON cy + DUMP + ADP in the cytosol. _DURIDKI_RXN_Chae, encoded by G-15530 or HS09420 or HS09657 or AT5G23070 or AT3G07800 or AT1G72040 or GJAJ-5254 or EG10994.
- Formate + ATP + PROTON cy → CO2 + DATP + H2O in the cytosol. _RXN0_745_Chae, encoded by EG11417.
- DADP + ATP ⇌ DATP + ADP in the cytosol. _DADPKIN_RXN_Chae, encoded by HS04463 or HS00300 or AT4G09320 or YKL067W or EG10650.
- Formate + GTP + PROTON cy → DGTP + CO2 + H2O in the cytosol. _RXN0_746_Chae, encoded by EG11417.
- DGDP + ATP ⇌ DGTP + ADP in the cytosol. _DGDPKIN_RXN_Chae, encoded by HS04463 or HS00300 or AT4G09320 or YKL067W or EG10650 or EG10032.
- D-Fructuronate + NADH + PROTON cy ⇌ D-Mannonate + NAD+ in the cytosol. _MANNONOXIDOREDUCT_RXN_Chae, encoded by G-15947 or EG20248.
- D-Mannonate → H2O + 2-Dehydro-3-deoxy-D-gluconate in the cytosol. _MANNONDEHYDRAT_RXN_Chae, encoded by G-15948 or EG11066.
- UIVJXHWSIFBBCY-FQLHZTMTSA-M + Acetyl-CoA ⇌ PROTON cy + YHXQWYBLXUELDA-HYPDDMKDSA-L + CoA in the cytosol. _TDPFUCACTRANS_RXN_Chae, encoded by EG11455.
- 3-{3-[(2R,3S,4R,5R)-5-(6-amino-9H-purin-9-yl)-3,4-dihydroxytetrahydrofuran-2-yl]propanoyl}benzoic acid + H2O + PROTON cy → Futalosine + Ammonia in the cytosol. _RXN_14910_Chae, encoded by G-17733.
- Futalosine + H2O → De-hypoxanthine futalosine + Hypoxanthine in the cytosol. _RXN_9780_Chae, encoded by G-10895.
- Hypoxanthine + NAD+ + H2O → Xanthine + NADH + PROTON cy in the cytosol. _RXN_7682_Chae, encoded by AT4G34890 or G-11600 or HS08270 or G7487 or G7486 or G7485.
- PROTON cy + Precorrin 8 ⇌ Hydrogenobyrinate in the cytosol. _5412_RXN_Chae, encoded by G-490.
- Precorrin 6A + NADPH + PROTON cy ⇌ Precorrin 6B + NADP+ in the cytosol. _13154_RXN_Chae, encoded by G-488.
- Precorrin 3 A + O2 + NADH + PROTON cy ⇌ Precorrin 3B + H2O + NAD+ in the cytosol. _R321_RXN_Chae, encoded by G-510 or G-11340.
- LysW-L-glutamate-5-phosphate + NADPH + PROTON cy → LysW-L-glutamate 5-semialdehyde + NADP+ + Phosphate in the cytosol. _RXN_15006_Chae, encoded by G-17814.